Reactions with no subsystem in Saccharomyces cerevisiae S288C (part 65 of 132)
Subsystem of modelSCE_BGL (edkerk/pcSecYeastSpecies), a genome-scale metabolic model of Saccharomyces cerevisiae S288C. It holds 21256 reactions and 874 genes.

12433. MLCL (1-18:1, 2-16:1, 4-16:1):PC (1-16:0, 2-18:1) acyltransferase, mitochondrial membrane (r_2768_rvs)
   cardiolipin (1-18:1, 2-16:1, 3-18:1, 4-16:1) + 1-acylglycerophosphocholine (16:0) => monolysocardiolipin (1-18:1, 2-16:1, 4-16:1) + phosphatidylcholine (1-16:0, 2-18:1)  (mitochondrial membrane)
   Genes: TAZ1

12434. MLCL (1-18:1, 2-16:1, 4-16:1):PC (1-16:1, 2-18:1) acyltransferase, mitochondrial membrane (r_2769_fwd)
   monolysocardiolipin (1-18:1, 2-16:1, 4-16:1) + phosphatidylcholine (1-16:1, 2-18:1) => cardiolipin (1-18:1, 2-16:1, 3-18:1, 4-16:1) + 1-acylglycerophosphocholine (16:1)  (mitochondrial membrane)
   Genes: TAZ1

12435. MLCL (1-18:1, 2-16:1, 4-16:1):PC (1-16:1, 2-18:1) acyltransferase, mitochondrial membrane (r_2769_rvs)
   cardiolipin (1-18:1, 2-16:1, 3-18:1, 4-16:1) + 1-acylglycerophosphocholine (16:1) => monolysocardiolipin (1-18:1, 2-16:1, 4-16:1) + phosphatidylcholine (1-16:1, 2-18:1)  (mitochondrial membrane)
   Genes: TAZ1

12436. MLCL (1-18:1, 2-16:1, 4-16:1):PC (1-18:0, 2-18:1) acyltransferase, mitochondrial membrane (r_2770_fwd)
   monolysocardiolipin (1-18:1, 2-16:1, 4-16:1) + phosphatidylcholine (1-18:0, 2-18:1) => cardiolipin (1-18:1, 2-16:1, 3-18:1, 4-16:1) + 1-acylglycerophosphocholine (18:0)  (mitochondrial membrane)
   Genes: TAZ1

12437. MLCL (1-18:1, 2-16:1, 4-16:1):PC (1-18:0, 2-18:1) acyltransferase, mitochondrial membrane (r_2770_rvs)
   cardiolipin (1-18:1, 2-16:1, 3-18:1, 4-16:1) + 1-acylglycerophosphocholine (18:0) => monolysocardiolipin (1-18:1, 2-16:1, 4-16:1) + phosphatidylcholine (1-18:0, 2-18:1)  (mitochondrial membrane)
   Genes: TAZ1

12438. MLCL (1-18:1, 2-16:1, 4-16:1):PC (1-18:1, 2-18:1) acyltransferase, mitochondrial membrane (r_2771_fwd)
   monolysocardiolipin (1-18:1, 2-16:1, 4-16:1) + phosphatidylcholine (1-18:1, 2-18:1) => cardiolipin (1-18:1, 2-16:1, 3-18:1, 4-16:1) + 1-acylglycerophosphocholine (18:1)  (mitochondrial membrane)
   Genes: TAZ1

12439. MLCL (1-18:1, 2-16:1, 4-16:1):PC (1-18:1, 2-18:1) acyltransferase, mitochondrial membrane (r_2771_rvs)
   cardiolipin (1-18:1, 2-16:1, 3-18:1, 4-16:1) + 1-acylglycerophosphocholine (18:1) => monolysocardiolipin (1-18:1, 2-16:1, 4-16:1) + phosphatidylcholine (1-18:1, 2-18:1)  (mitochondrial membrane)
   Genes: TAZ1

12440. MLCL (2-16:1, 3-18:0, 4-16:1):PC (1-18:1, 2-18:1) acyltransferase, mitochondrial membrane (r_2643_fwd)
   monolysocardiolipin (2-16:1, 3-18:0, 4-16:1) + phosphatidylcholine (1-18:1, 2-18:1) => cardiolipin (1-18:1, 2-16:1, 3-18:0, 4-16:1) + 1-acylglycerophosphocholine (18:1)  (mitochondrial membrane)
   Genes: TAZ1

12441. CL (1-18:1, 2-16:1, 3-18:0, 4-16:1) phospholipase (3-position), mitochondrial membrane (r_2612)
   H2O + cardiolipin (1-18:1, 2-16:1, 3-18:0, 4-16:1) => H+ + stearate + monolysocardiolipin (1-18:1, 2-16:1, 4-16:1)  (mitochondrial membrane)
   Genes: CLD1

12442. MLCL (2-16:1, 3-18:0, 4-16:1):PC (1-16:0, 2-18:1) acyltransferase, mitochondrial membrane (r_2640_rvs)
   cardiolipin (1-18:1, 2-16:1, 3-18:0, 4-16:1) + 1-acylglycerophosphocholine (16:0) => monolysocardiolipin (2-16:1, 3-18:0, 4-16:1) + phosphatidylcholine (1-16:0, 2-18:1)  (mitochondrial membrane)
   Genes: TAZ1

12443. MLCL (2-16:1, 3-18:0, 4-16:1):PC (1-16:0, 2-16:1) acyltransferase, mitochondrial membrane (r_2636_fwd)
   monolysocardiolipin (2-16:1, 3-18:0, 4-16:1) + phosphatidylcholine (1-16:0, 2-16:1) => cardiolipin (1-16:1, 2-16:1, 3-18:0, 4-16:1) + 1-acylglycerophosphocholine (16:0)  (mitochondrial membrane)
   Genes: TAZ1

12444. CL (1-16:1, 2-16:1, 3-18:0, 4-16:1) phospholipase (3-position), mitochondrial membrane (r_2606)
   H2O + cardiolipin (1-16:1, 2-16:1, 3-18:0, 4-16:1) => H+ + stearate + monolysocardiolipin (1-16:1, 2-16:1, 4-16:1)  (mitochondrial membrane)
   Genes: CLD1

12445. MLCL (1-16:1, 2-16:1, 4-16:1):PC (1-16:0, 2-16:1) acyltransferase, mitochondrial membrane (r_2732_fwd)
   monolysocardiolipin (1-16:1, 2-16:1, 4-16:1) + phosphatidylcholine (1-16:0, 2-16:1) => cardiolipin (1-16:1, 2-16:1, 3-16:1, 4-16:1) + 1-acylglycerophosphocholine (16:0)  (mitochondrial membrane)
   Genes: TAZ1

12446. MLCL (1-16:1, 2-16:1, 4-16:1):PC (1-16:0, 2-16:1) acyltransferase, mitochondrial membrane (r_2732_rvs)
   cardiolipin (1-16:1, 2-16:1, 3-16:1, 4-16:1) + 1-acylglycerophosphocholine (16:0) => monolysocardiolipin (1-16:1, 2-16:1, 4-16:1) + phosphatidylcholine (1-16:0, 2-16:1)  (mitochondrial membrane)
   Genes: TAZ1

12447. MLCL (1-16:1, 2-16:1, 4-16:1):PC (1-16:1, 2-16:1) acyltransferase, mitochondrial membrane (r_2733_fwd)
   monolysocardiolipin (1-16:1, 2-16:1, 4-16:1) + phosphatidylcholine (1-16:1, 2-16:1) => cardiolipin (1-16:1, 2-16:1, 3-16:1, 4-16:1) + 1-acylglycerophosphocholine (16:1)  (mitochondrial membrane)
   Genes: TAZ1

12448. MLCL (1-16:1, 2-16:1, 4-16:1):PC (1-16:1, 2-16:1) acyltransferase, mitochondrial membrane (r_2733_rvs)
   cardiolipin (1-16:1, 2-16:1, 3-16:1, 4-16:1) + 1-acylglycerophosphocholine (16:1) => monolysocardiolipin (1-16:1, 2-16:1, 4-16:1) + phosphatidylcholine (1-16:1, 2-16:1)  (mitochondrial membrane)
   Genes: TAZ1

12449. MLCL (1-16:1, 2-16:1, 4-16:1):PC (1-18:0, 2-16:1) acyltransferase, mitochondrial membrane (r_2734_fwd)
   monolysocardiolipin (1-16:1, 2-16:1, 4-16:1) + phosphatidylcholine (1-18:0, 2-16:1) => cardiolipin (1-16:1, 2-16:1, 3-16:1, 4-16:1) + 1-acylglycerophosphocholine (18:0)  (mitochondrial membrane)
   Genes: TAZ1

12450. MLCL (1-16:1, 2-16:1, 4-16:1):PC (1-18:0, 2-16:1) acyltransferase, mitochondrial membrane (r_2734_rvs)
   cardiolipin (1-16:1, 2-16:1, 3-16:1, 4-16:1) + 1-acylglycerophosphocholine (18:0) => monolysocardiolipin (1-16:1, 2-16:1, 4-16:1) + phosphatidylcholine (1-18:0, 2-16:1)  (mitochondrial membrane)
   Genes: TAZ1

12451. MLCL (1-16:1, 2-16:1, 4-16:1):PC (1-18:1, 2-16:1) acyltransferase, mitochondrial membrane (r_2735_fwd)
   monolysocardiolipin (1-16:1, 2-16:1, 4-16:1) + phosphatidylcholine (1-18:1, 2-16:1) => cardiolipin (1-16:1, 2-16:1, 3-16:1, 4-16:1) + 1-acylglycerophosphocholine (18:1)  (mitochondrial membrane)
   Genes: TAZ1

12452. MLCL (1-16:1, 2-16:1, 4-16:1):PC (1-18:1, 2-16:1) acyltransferase, mitochondrial membrane (r_2735_rvs)
   cardiolipin (1-16:1, 2-16:1, 3-16:1, 4-16:1) + 1-acylglycerophosphocholine (18:1) => monolysocardiolipin (1-16:1, 2-16:1, 4-16:1) + phosphatidylcholine (1-18:1, 2-16:1)  (mitochondrial membrane)
   Genes: TAZ1

12453. MLCL (1-16:1, 2-16:1, 4-16:1):PC (1-16:0, 2-18:1) acyltransferase, mitochondrial membrane (r_2736_fwd)
   monolysocardiolipin (1-16:1, 2-16:1, 4-16:1) + phosphatidylcholine (1-16:0, 2-18:1) => cardiolipin (1-16:1, 2-16:1, 3-18:1, 4-16:1) + 1-acylglycerophosphocholine (16:0)  (mitochondrial membrane)
   Genes: TAZ1

12454. MLCL (1-16:1, 2-16:1, 4-16:1):PC (1-16:0, 2-18:1) acyltransferase, mitochondrial membrane (r_2736_rvs)
   cardiolipin (1-16:1, 2-16:1, 3-18:1, 4-16:1) + 1-acylglycerophosphocholine (16:0) => monolysocardiolipin (1-16:1, 2-16:1, 4-16:1) + phosphatidylcholine (1-16:0, 2-18:1)  (mitochondrial membrane)
   Genes: TAZ1

12455. MLCL (1-16:1, 2-16:1, 4-16:1):PC (1-16:1, 2-18:1) acyltransferase, mitochondrial membrane (r_2737_fwd)
   monolysocardiolipin (1-16:1, 2-16:1, 4-16:1) + phosphatidylcholine (1-16:1, 2-18:1) => cardiolipin (1-16:1, 2-16:1, 3-18:1, 4-16:1) + 1-acylglycerophosphocholine (16:1)  (mitochondrial membrane)
   Genes: TAZ1

12456. MLCL (1-16:1, 2-16:1, 4-16:1):PC (1-16:1, 2-18:1) acyltransferase, mitochondrial membrane (r_2737_rvs)
   cardiolipin (1-16:1, 2-16:1, 3-18:1, 4-16:1) + 1-acylglycerophosphocholine (16:1) => monolysocardiolipin (1-16:1, 2-16:1, 4-16:1) + phosphatidylcholine (1-16:1, 2-18:1)  (mitochondrial membrane)
   Genes: TAZ1

12457. MLCL (1-16:1, 2-16:1, 4-16:1):PC (1-18:0, 2-18:1) acyltransferase, mitochondrial membrane (r_2738_fwd)
   monolysocardiolipin (1-16:1, 2-16:1, 4-16:1) + phosphatidylcholine (1-18:0, 2-18:1) => cardiolipin (1-16:1, 2-16:1, 3-18:1, 4-16:1) + 1-acylglycerophosphocholine (18:0)  (mitochondrial membrane)
   Genes: TAZ1

12458. MLCL (1-16:1, 2-16:1, 4-16:1):PC (1-18:0, 2-18:1) acyltransferase, mitochondrial membrane (r_2738_rvs)
   cardiolipin (1-16:1, 2-16:1, 3-18:1, 4-16:1) + 1-acylglycerophosphocholine (18:0) => monolysocardiolipin (1-16:1, 2-16:1, 4-16:1) + phosphatidylcholine (1-18:0, 2-18:1)  (mitochondrial membrane)
   Genes: TAZ1

12459. MLCL (1-16:1, 2-16:1, 4-16:1):PC (1-18:1, 2-18:1) acyltransferase, mitochondrial membrane (r_2739_fwd)
   monolysocardiolipin (1-16:1, 2-16:1, 4-16:1) + phosphatidylcholine (1-18:1, 2-18:1) => cardiolipin (1-16:1, 2-16:1, 3-18:1, 4-16:1) + 1-acylglycerophosphocholine (18:1)  (mitochondrial membrane)
   Genes: TAZ1

12460. MLCL (1-16:1, 2-16:1, 4-16:1):PC (1-18:1, 2-18:1) acyltransferase, mitochondrial membrane (r_2739_rvs)
   cardiolipin (1-16:1, 2-16:1, 3-18:1, 4-16:1) + 1-acylglycerophosphocholine (18:1) => monolysocardiolipin (1-16:1, 2-16:1, 4-16:1) + phosphatidylcholine (1-18:1, 2-18:1)  (mitochondrial membrane)
   Genes: TAZ1

12461. MLCL (2-16:1, 3-16:0, 4-18:1):PC (1-18:1, 2-18:1) acyltransferase, mitochondrial membrane (r_2659_fwd)
   monolysocardiolipin (2-16:1, 3-16:0, 4-18:1) + phosphatidylcholine (1-18:1, 2-18:1) => cardiolipin (1-18:1, 2-16:1, 3-16:0, 4-18:1) + 1-acylglycerophosphocholine (18:1)  (mitochondrial membrane)
   Genes: TAZ1

12462. CL (1-18:1, 2-16:1, 3-16:0, 4-18:1) phospholipase (3-position), mitochondrial membrane (r_2613)
   H2O + cardiolipin (1-18:1, 2-16:1, 3-16:0, 4-18:1) => H+ + palmitate + monolysocardiolipin (1-18:1, 2-16:1, 4-18:1)  (mitochondrial membrane)
   Genes: CLD1

12463. MLCL (1-18:1, 2-16:1, 4-18:1):PC (1-16:0, 2-16:1) acyltransferase, mitochondrial membrane (r_2772_fwd)
   monolysocardiolipin (1-18:1, 2-16:1, 4-18:1) + phosphatidylcholine (1-16:0, 2-16:1) => cardiolipin (1-18:1, 2-16:1, 3-16:1, 4-18:1) + 1-acylglycerophosphocholine (16:0)  (mitochondrial membrane)
   Genes: TAZ1

12464. MLCL (1-18:1, 2-16:1, 4-18:1):PC (1-16:0, 2-16:1) acyltransferase, mitochondrial membrane (r_2772_rvs)
   cardiolipin (1-18:1, 2-16:1, 3-16:1, 4-18:1) + 1-acylglycerophosphocholine (16:0) => monolysocardiolipin (1-18:1, 2-16:1, 4-18:1) + phosphatidylcholine (1-16:0, 2-16:1)  (mitochondrial membrane)
   Genes: TAZ1

12465. MLCL (1-18:1, 2-16:1, 4-18:1):PC (1-16:1, 2-16:1) acyltransferase, mitochondrial membrane (r_2773_fwd)
   monolysocardiolipin (1-18:1, 2-16:1, 4-18:1) + phosphatidylcholine (1-16:1, 2-16:1) => cardiolipin (1-18:1, 2-16:1, 3-16:1, 4-18:1) + 1-acylglycerophosphocholine (16:1)  (mitochondrial membrane)
   Genes: TAZ1

12466. MLCL (1-18:1, 2-16:1, 4-18:1):PC (1-16:1, 2-16:1) acyltransferase, mitochondrial membrane (r_2773_rvs)
   cardiolipin (1-18:1, 2-16:1, 3-16:1, 4-18:1) + 1-acylglycerophosphocholine (16:1) => monolysocardiolipin (1-18:1, 2-16:1, 4-18:1) + phosphatidylcholine (1-16:1, 2-16:1)  (mitochondrial membrane)
   Genes: TAZ1

12467. MLCL (1-18:1, 2-16:1, 4-18:1):PC (1-18:0, 2-16:1) acyltransferase, mitochondrial membrane (r_2774_fwd)
   monolysocardiolipin (1-18:1, 2-16:1, 4-18:1) + phosphatidylcholine (1-18:0, 2-16:1) => cardiolipin (1-18:1, 2-16:1, 3-16:1, 4-18:1) + 1-acylglycerophosphocholine (18:0)  (mitochondrial membrane)
   Genes: TAZ1

12468. MLCL (1-18:1, 2-16:1, 4-18:1):PC (1-18:0, 2-16:1) acyltransferase, mitochondrial membrane (r_2774_rvs)
   cardiolipin (1-18:1, 2-16:1, 3-16:1, 4-18:1) + 1-acylglycerophosphocholine (18:0) => monolysocardiolipin (1-18:1, 2-16:1, 4-18:1) + phosphatidylcholine (1-18:0, 2-16:1)  (mitochondrial membrane)
   Genes: TAZ1

12469. MLCL (1-18:1, 2-16:1, 4-18:1):PC (1-18:1, 2-16:1) acyltransferase, mitochondrial membrane (r_2775_fwd)
   monolysocardiolipin (1-18:1, 2-16:1, 4-18:1) + phosphatidylcholine (1-18:1, 2-16:1) => cardiolipin (1-18:1, 2-16:1, 3-16:1, 4-18:1) + 1-acylglycerophosphocholine (18:1)  (mitochondrial membrane)
   Genes: TAZ1

12470. MLCL (1-18:1, 2-16:1, 4-18:1):PC (1-18:1, 2-16:1) acyltransferase, mitochondrial membrane (r_2775_rvs)
   cardiolipin (1-18:1, 2-16:1, 3-16:1, 4-18:1) + 1-acylglycerophosphocholine (18:1) => monolysocardiolipin (1-18:1, 2-16:1, 4-18:1) + phosphatidylcholine (1-18:1, 2-16:1)  (mitochondrial membrane)
   Genes: TAZ1

12471. MLCL (1-18:1, 2-16:1, 4-18:1):PC (1-16:0, 2-18:1) acyltransferase, mitochondrial membrane (r_2776_fwd)
   monolysocardiolipin (1-18:1, 2-16:1, 4-18:1) + phosphatidylcholine (1-16:0, 2-18:1) => 1-acylglycerophosphocholine (16:0) + cardiolipin (1-18:1, 2-16:1, 3-18:1, 4-18:1)  (mitochondrial membrane)
   Genes: TAZ1

12472. MLCL (2-16:1, 3-16:0, 4-16:1):PC (1-16:0, 2-16:1) acyltransferase, mitochondrial membrane (r_2620_rvs)
   cardiolipin (1-16:1, 2-16:1, 3-16:0, 4-16:1) + 1-acylglycerophosphocholine (16:0) => monolysocardiolipin (2-16:1, 3-16:0, 4-16:1) + phosphatidylcholine (1-16:0, 2-16:1)  (mitochondrial membrane)
   Genes: TAZ1

12473. MLCL (2-16:1, 3-16:0, 4-16:1):PC (1-16:0, 2-16:1) acyltransferase, mitochondrial membrane (r_2620_fwd)
   monolysocardiolipin (2-16:1, 3-16:0, 4-16:1) + phosphatidylcholine (1-16:0, 2-16:1) => cardiolipin (1-16:1, 2-16:1, 3-16:0, 4-16:1) + 1-acylglycerophosphocholine (16:0)  (mitochondrial membrane)
   Genes: TAZ1

12474. CL (1-16:1, 2-16:1, 3-16:0, 4-16:1) phospholipase (3-position), mitochondrial membrane (r_2605)
   H2O + cardiolipin (1-16:1, 2-16:1, 3-16:0, 4-16:1) => H+ + palmitate + monolysocardiolipin (1-16:1, 2-16:1, 4-16:1)  (mitochondrial membrane)
   Genes: CLD1

12475. MLCL (2-16:1, 3-16:0, 4-16:1):PC (1-16:1, 2-16:1) acyltransferase, mitochondrial membrane (r_2621_rvs)
   cardiolipin (1-16:1, 2-16:1, 3-16:0, 4-16:1) + 1-acylglycerophosphocholine (16:1) => monolysocardiolipin (2-16:1, 3-16:0, 4-16:1) + phosphatidylcholine (1-16:1, 2-16:1)  (mitochondrial membrane)
   Genes: TAZ1

12476. MLCL (2-16:1, 3-16:0, 4-16:1):PC (1-16:1, 2-16:1) acyltransferase, mitochondrial membrane (r_2621_fwd)
   monolysocardiolipin (2-16:1, 3-16:0, 4-16:1) + phosphatidylcholine (1-16:1, 2-16:1) => cardiolipin (1-16:1, 2-16:1, 3-16:0, 4-16:1) + 1-acylglycerophosphocholine (16:1)  (mitochondrial membrane)
   Genes: TAZ1

12477. MLCL (2-16:1, 3-16:0, 4-16:1):PC (1-18:0, 2-16:1) acyltransferase, mitochondrial membrane (r_2622_rvs)
   cardiolipin (1-16:1, 2-16:1, 3-16:0, 4-16:1) + 1-acylglycerophosphocholine (18:0) => monolysocardiolipin (2-16:1, 3-16:0, 4-16:1) + phosphatidylcholine (1-18:0, 2-16:1)  (mitochondrial membrane)
   Genes: TAZ1

12478. MLCL (2-16:1, 3-16:0, 4-16:1):PC (1-18:0, 2-16:1) acyltransferase, mitochondrial membrane (r_2622_fwd)
   monolysocardiolipin (2-16:1, 3-16:0, 4-16:1) + phosphatidylcholine (1-18:0, 2-16:1) => cardiolipin (1-16:1, 2-16:1, 3-16:0, 4-16:1) + 1-acylglycerophosphocholine (18:0)  (mitochondrial membrane)
   Genes: TAZ1

12479. MLCL (2-16:1, 3-16:0, 4-16:1):PC (1-18:1, 2-16:1) acyltransferase, mitochondrial membrane (r_2623_rvs)
   cardiolipin (1-16:1, 2-16:1, 3-16:0, 4-16:1) + 1-acylglycerophosphocholine (18:1) => monolysocardiolipin (2-16:1, 3-16:0, 4-16:1) + phosphatidylcholine (1-18:1, 2-16:1)  (mitochondrial membrane)
   Genes: TAZ1

12480. MLCL (2-16:1, 3-16:0, 4-16:1):PC (1-18:1, 2-16:1) acyltransferase, mitochondrial membrane (r_2623_fwd)
   monolysocardiolipin (2-16:1, 3-16:0, 4-16:1) + phosphatidylcholine (1-18:1, 2-16:1) => cardiolipin (1-16:1, 2-16:1, 3-16:0, 4-16:1) + 1-acylglycerophosphocholine (18:1)  (mitochondrial membrane)
   Genes: TAZ1

12481. MLCL (2-16:1, 3-16:0, 4-16:1):PC (1-18:1, 2-18:1) acyltransferase, mitochondrial membrane (r_2627_rvs)
   cardiolipin (1-18:1, 2-16:1, 3-16:0, 4-16:1) + 1-acylglycerophosphocholine (18:1) => monolysocardiolipin (2-16:1, 3-16:0, 4-16:1) + phosphatidylcholine (1-18:1, 2-18:1)  (mitochondrial membrane)
   Genes: TAZ1

12482. MLCL (2-16:1, 3-16:0, 4-16:1):PC (1-16:0, 2-18:1) acyltransferase, mitochondrial membrane (r_2624_fwd)
   monolysocardiolipin (2-16:1, 3-16:0, 4-16:1) + phosphatidylcholine (1-16:0, 2-18:1) => cardiolipin (1-18:1, 2-16:1, 3-16:0, 4-16:1) + 1-acylglycerophosphocholine (16:0)  (mitochondrial membrane)
   Genes: TAZ1

12483. MLCL (2-16:1, 3-16:0, 4-16:1):PC (1-16:0, 2-18:1) acyltransferase, mitochondrial membrane (r_2624_rvs)
   cardiolipin (1-18:1, 2-16:1, 3-16:0, 4-16:1) + 1-acylglycerophosphocholine (16:0) => monolysocardiolipin (2-16:1, 3-16:0, 4-16:1) + phosphatidylcholine (1-16:0, 2-18:1)  (mitochondrial membrane)
   Genes: TAZ1

12484. MLCL (2-16:1, 3-16:0, 4-16:1):PC (1-16:1, 2-18:1) acyltransferase, mitochondrial membrane (r_2625_fwd)
   monolysocardiolipin (2-16:1, 3-16:0, 4-16:1) + phosphatidylcholine (1-16:1, 2-18:1) => cardiolipin (1-18:1, 2-16:1, 3-16:0, 4-16:1) + 1-acylglycerophosphocholine (16:1)  (mitochondrial membrane)
   Genes: TAZ1

12485. MLCL (2-16:1, 3-16:0, 4-16:1):PC (1-16:1, 2-18:1) acyltransferase, mitochondrial membrane (r_2625_rvs)
   cardiolipin (1-18:1, 2-16:1, 3-16:0, 4-16:1) + 1-acylglycerophosphocholine (16:1) => monolysocardiolipin (2-16:1, 3-16:0, 4-16:1) + phosphatidylcholine (1-16:1, 2-18:1)  (mitochondrial membrane)
   Genes: TAZ1

12486. MLCL (2-16:1, 3-16:0, 4-16:1):PC (1-18:0, 2-18:1) acyltransferase, mitochondrial membrane (r_2626_fwd)
   monolysocardiolipin (2-16:1, 3-16:0, 4-16:1) + phosphatidylcholine (1-18:0, 2-18:1) => cardiolipin (1-18:1, 2-16:1, 3-16:0, 4-16:1) + 1-acylglycerophosphocholine (18:0)  (mitochondrial membrane)
   Genes: TAZ1

12487. MLCL (2-16:1, 3-16:0, 4-16:1):PC (1-18:0, 2-18:1) acyltransferase, mitochondrial membrane (r_2626_rvs)
   cardiolipin (1-18:1, 2-16:1, 3-16:0, 4-16:1) + 1-acylglycerophosphocholine (18:0) => monolysocardiolipin (2-16:1, 3-16:0, 4-16:1) + phosphatidylcholine (1-18:0, 2-18:1)  (mitochondrial membrane)
   Genes: TAZ1

12488. MLCL (2-16:1, 3-18:0, 4-16:1):PC (1-18:0, 2-18:1) acyltransferase, mitochondrial membrane (r_2642_fwd)
   monolysocardiolipin (2-16:1, 3-18:0, 4-16:1) + phosphatidylcholine (1-18:0, 2-18:1) => cardiolipin (1-18:1, 2-16:1, 3-18:0, 4-16:1) + 1-acylglycerophosphocholine (18:0)  (mitochondrial membrane)
   Genes: TAZ1

12489. MLCL (2-16:1, 3-18:0, 4-16:1):PC (1-16:1, 2-18:1) acyltransferase, mitochondrial membrane (r_2641_rvs)
   cardiolipin (1-18:1, 2-16:1, 3-18:0, 4-16:1) + 1-acylglycerophosphocholine (16:1) => monolysocardiolipin (2-16:1, 3-18:0, 4-16:1) + phosphatidylcholine (1-16:1, 2-18:1)  (mitochondrial membrane)
   Genes: TAZ1

12490. MLCL (2-16:1, 3-18:0, 4-16:1):PC (1-16:1, 2-16:1) acyltransferase, mitochondrial membrane (r_2637_fwd)
   monolysocardiolipin (2-16:1, 3-18:0, 4-16:1) + phosphatidylcholine (1-16:1, 2-16:1) => cardiolipin (1-16:1, 2-16:1, 3-18:0, 4-16:1) + 1-acylglycerophosphocholine (16:1)  (mitochondrial membrane)
   Genes: TAZ1

12491. MLCL (2-16:1, 3-18:0, 4-16:1):PC (1-16:0, 2-16:1) acyltransferase, mitochondrial membrane (r_2636_rvs)
   cardiolipin (1-16:1, 2-16:1, 3-18:0, 4-16:1) + 1-acylglycerophosphocholine (16:0) => monolysocardiolipin (2-16:1, 3-18:0, 4-16:1) + phosphatidylcholine (1-16:0, 2-16:1)  (mitochondrial membrane)
   Genes: TAZ1

12492. MLCL (2-16:1, 3-18:0, 4-16:1):PC (1-18:0, 2-16:1) acyltransferase, mitochondrial membrane (r_2638_fwd)
   monolysocardiolipin (2-16:1, 3-18:0, 4-16:1) + phosphatidylcholine (1-18:0, 2-16:1) => cardiolipin (1-16:1, 2-16:1, 3-18:0, 4-16:1) + 1-acylglycerophosphocholine (18:0)  (mitochondrial membrane)
   Genes: TAZ1

12493. MLCL (2-16:1, 3-18:0, 4-16:1):PC (1-16:1, 2-16:1) acyltransferase, mitochondrial membrane (r_2637_rvs)
   cardiolipin (1-16:1, 2-16:1, 3-18:0, 4-16:1) + 1-acylglycerophosphocholine (16:1) => monolysocardiolipin (2-16:1, 3-18:0, 4-16:1) + phosphatidylcholine (1-16:1, 2-16:1)  (mitochondrial membrane)
   Genes: TAZ1

12494. MLCL (2-16:1, 3-18:0, 4-16:1):PC (1-18:1, 2-16:1) acyltransferase, mitochondrial membrane (r_2639_fwd)
   monolysocardiolipin (2-16:1, 3-18:0, 4-16:1) + phosphatidylcholine (1-18:1, 2-16:1) => cardiolipin (1-16:1, 2-16:1, 3-18:0, 4-16:1) + 1-acylglycerophosphocholine (18:1)  (mitochondrial membrane)
   Genes: TAZ1

12495. MLCL (2-16:1, 3-18:0, 4-16:1):PC (1-18:0, 2-16:1) acyltransferase, mitochondrial membrane (r_2638_rvs)
   cardiolipin (1-16:1, 2-16:1, 3-18:0, 4-16:1) + 1-acylglycerophosphocholine (18:0) => monolysocardiolipin (2-16:1, 3-18:0, 4-16:1) + phosphatidylcholine (1-18:0, 2-16:1)  (mitochondrial membrane)
   Genes: TAZ1

12496. MLCL (2-16:1, 3-18:0, 4-16:1):PC (1-16:0, 2-18:1) acyltransferase, mitochondrial membrane (r_2640_fwd)
   monolysocardiolipin (2-16:1, 3-18:0, 4-16:1) + phosphatidylcholine (1-16:0, 2-18:1) => cardiolipin (1-18:1, 2-16:1, 3-18:0, 4-16:1) + 1-acylglycerophosphocholine (16:0)  (mitochondrial membrane)
   Genes: TAZ1

12497. MLCL (2-16:1, 3-18:0, 4-16:1):PC (1-18:0, 2-18:1) acyltransferase, mitochondrial membrane (r_2642_rvs)
   cardiolipin (1-18:1, 2-16:1, 3-18:0, 4-16:1) + 1-acylglycerophosphocholine (18:0) => monolysocardiolipin (2-16:1, 3-18:0, 4-16:1) + phosphatidylcholine (1-18:0, 2-18:1)  (mitochondrial membrane)
   Genes: TAZ1

12498. MLCL (2-16:1, 3-18:0, 4-16:1):PC (1-16:1, 2-18:1) acyltransferase, mitochondrial membrane (r_2641_fwd)
   monolysocardiolipin (2-16:1, 3-18:0, 4-16:1) + phosphatidylcholine (1-16:1, 2-18:1) => cardiolipin (1-18:1, 2-16:1, 3-18:0, 4-16:1) + 1-acylglycerophosphocholine (16:1)  (mitochondrial membrane)
   Genes: TAZ1

12499. MLCL (2-16:1, 3-18:0, 4-16:1):PC (1-18:1, 2-18:1) acyltransferase, mitochondrial membrane (r_2643_rvs)
   cardiolipin (1-18:1, 2-16:1, 3-18:0, 4-16:1) + 1-acylglycerophosphocholine (18:1) => monolysocardiolipin (2-16:1, 3-18:0, 4-16:1) + phosphatidylcholine (1-18:1, 2-18:1)  (mitochondrial membrane)
   Genes: TAZ1

12500. MLCL (2-18:1, 3-16:0, 4-16:1):PC (1-18:1, 2-18:1) acyltransferase, mitochondrial membrane (r_2675_fwd)
   monolysocardiolipin (2-18:1, 3-16:0, 4-16:1) + phosphatidylcholine (1-18:1, 2-18:1) => 1-acylglycerophosphocholine (18:1) + cardiolipin (1-18:1, 2-18:1, 3-16:0, 4-16:1)  (mitochondrial membrane)
   Genes: TAZ1

12501. MLCL (2-16:1, 3-18:0, 4-16:1):PC (1-18:1, 2-16:1) acyltransferase, mitochondrial membrane (r_2639_rvs)
   cardiolipin (1-16:1, 2-16:1, 3-18:0, 4-16:1) + 1-acylglycerophosphocholine (18:1) => monolysocardiolipin (2-16:1, 3-18:0, 4-16:1) + phosphatidylcholine (1-18:1, 2-16:1)  (mitochondrial membrane)
   Genes: TAZ1

12502. MLCL (2-16:1, 3-16:0, 4-18:1):PC (1-18:1, 2-16:1) acyltransferase, mitochondrial membrane (r_2655_fwd)
   monolysocardiolipin (2-16:1, 3-16:0, 4-18:1) + phosphatidylcholine (1-18:1, 2-16:1) => cardiolipin (1-16:1, 2-16:1, 3-16:0, 4-18:1) + 1-acylglycerophosphocholine (18:1)  (mitochondrial membrane)
   Genes: TAZ1

12503. CL (1-16:1, 2-16:1, 3-16:0, 4-18:1) phospholipase (3-position), mitochondrial membrane (r_2607)
   H2O + cardiolipin (1-16:1, 2-16:1, 3-16:0, 4-18:1) => H+ + palmitate + monolysocardiolipin (1-16:1, 2-16:1, 4-18:1)  (mitochondrial membrane)
   Genes: CLD1

12504. MLCL (1-16:1, 2-16:1, 4-18:1):PC (1-16:0, 2-16:1) acyltransferase, mitochondrial membrane (r_2740_fwd)
   monolysocardiolipin (1-16:1, 2-16:1, 4-18:1) + phosphatidylcholine (1-16:0, 2-16:1) => cardiolipin (1-16:1, 2-16:1, 3-16:1, 4-18:1) + 1-acylglycerophosphocholine (16:0)  (mitochondrial membrane)
   Genes: TAZ1

12505. MLCL (1-16:1, 2-16:1, 4-18:1):PC (1-16:0, 2-16:1) acyltransferase, mitochondrial membrane (r_2740_rvs)
   cardiolipin (1-16:1, 2-16:1, 3-16:1, 4-18:1) + 1-acylglycerophosphocholine (16:0) => monolysocardiolipin (1-16:1, 2-16:1, 4-18:1) + phosphatidylcholine (1-16:0, 2-16:1)  (mitochondrial membrane)
   Genes: TAZ1

12506. MLCL (1-16:1, 2-16:1, 4-18:1):PC (1-16:1, 2-16:1) acyltransferase, mitochondrial membrane (r_2741_fwd)
   monolysocardiolipin (1-16:1, 2-16:1, 4-18:1) + phosphatidylcholine (1-16:1, 2-16:1) => cardiolipin (1-16:1, 2-16:1, 3-16:1, 4-18:1) + 1-acylglycerophosphocholine (16:1)  (mitochondrial membrane)
   Genes: TAZ1

12507. MLCL (1-16:1, 2-16:1, 4-18:1):PC (1-16:1, 2-16:1) acyltransferase, mitochondrial membrane (r_2741_rvs)
   cardiolipin (1-16:1, 2-16:1, 3-16:1, 4-18:1) + 1-acylglycerophosphocholine (16:1) => monolysocardiolipin (1-16:1, 2-16:1, 4-18:1) + phosphatidylcholine (1-16:1, 2-16:1)  (mitochondrial membrane)
   Genes: TAZ1

12508. MLCL (1-16:1, 2-16:1, 4-18:1):PC (1-18:0, 2-16:1) acyltransferase, mitochondrial membrane (r_2742_fwd)
   monolysocardiolipin (1-16:1, 2-16:1, 4-18:1) + phosphatidylcholine (1-18:0, 2-16:1) => cardiolipin (1-16:1, 2-16:1, 3-16:1, 4-18:1) + 1-acylglycerophosphocholine (18:0)  (mitochondrial membrane)
   Genes: TAZ1

12509. MLCL (1-16:1, 2-16:1, 4-18:1):PC (1-18:0, 2-16:1) acyltransferase, mitochondrial membrane (r_2742_rvs)
   cardiolipin (1-16:1, 2-16:1, 3-16:1, 4-18:1) + 1-acylglycerophosphocholine (18:0) => monolysocardiolipin (1-16:1, 2-16:1, 4-18:1) + phosphatidylcholine (1-18:0, 2-16:1)  (mitochondrial membrane)
   Genes: TAZ1

12510. MLCL (1-16:1, 2-16:1, 4-18:1):PC (1-18:1, 2-16:1) acyltransferase, mitochondrial membrane (r_2743_fwd)
   monolysocardiolipin (1-16:1, 2-16:1, 4-18:1) + phosphatidylcholine (1-18:1, 2-16:1) => cardiolipin (1-16:1, 2-16:1, 3-16:1, 4-18:1) + 1-acylglycerophosphocholine (18:1)  (mitochondrial membrane)
   Genes: TAZ1

12511. MLCL (1-16:1, 2-16:1, 4-18:1):PC (1-18:1, 2-16:1) acyltransferase, mitochondrial membrane (r_2743_rvs)
   cardiolipin (1-16:1, 2-16:1, 3-16:1, 4-18:1) + 1-acylglycerophosphocholine (18:1) => monolysocardiolipin (1-16:1, 2-16:1, 4-18:1) + phosphatidylcholine (1-18:1, 2-16:1)  (mitochondrial membrane)
   Genes: TAZ1

12512. MLCL (1-16:1, 2-16:1, 4-18:1):PC (1-16:0, 2-18:1) acyltransferase, mitochondrial membrane (r_2744_fwd)
   monolysocardiolipin (1-16:1, 2-16:1, 4-18:1) + phosphatidylcholine (1-16:0, 2-18:1) => 1-acylglycerophosphocholine (16:0) + cardiolipin (1-16:1, 2-16:1, 3-18:1, 4-18:1)  (mitochondrial membrane)
   Genes: TAZ1

12513. MLCL (2-16:1, 3-16:0, 4-18:1):PC (1-16:0, 2-16:1) acyltransferase, mitochondrial membrane (r_2652_rvs)
   cardiolipin (1-16:1, 2-16:1, 3-16:0, 4-18:1) + 1-acylglycerophosphocholine (16:0) => monolysocardiolipin (2-16:1, 3-16:0, 4-18:1) + phosphatidylcholine (1-16:0, 2-16:1)  (mitochondrial membrane)
   Genes: TAZ1

12514. MLCL (2-16:1, 3-16:0, 4-18:1):PC (1-16:0, 2-16:1) acyltransferase, mitochondrial membrane (r_2652_fwd)
   monolysocardiolipin (2-16:1, 3-16:0, 4-18:1) + phosphatidylcholine (1-16:0, 2-16:1) => cardiolipin (1-16:1, 2-16:1, 3-16:0, 4-18:1) + 1-acylglycerophosphocholine (16:0)  (mitochondrial membrane)
   Genes: TAZ1

12515. MLCL (2-16:1, 3-16:0, 4-18:1):PC (1-16:1, 2-16:1) acyltransferase, mitochondrial membrane (r_2653_rvs)
   cardiolipin (1-16:1, 2-16:1, 3-16:0, 4-18:1) + 1-acylglycerophosphocholine (16:1) => monolysocardiolipin (2-16:1, 3-16:0, 4-18:1) + phosphatidylcholine (1-16:1, 2-16:1)  (mitochondrial membrane)
   Genes: TAZ1

12516. MLCL (2-16:1, 3-16:0, 4-18:1):PC (1-16:1, 2-16:1) acyltransferase, mitochondrial membrane (r_2653_fwd)
   monolysocardiolipin (2-16:1, 3-16:0, 4-18:1) + phosphatidylcholine (1-16:1, 2-16:1) => cardiolipin (1-16:1, 2-16:1, 3-16:0, 4-18:1) + 1-acylglycerophosphocholine (16:1)  (mitochondrial membrane)
   Genes: TAZ1

12517. MLCL (2-16:1, 3-16:0, 4-18:1):PC (1-18:0, 2-16:1) acyltransferase, mitochondrial membrane (r_2654_rvs)
   cardiolipin (1-16:1, 2-16:1, 3-16:0, 4-18:1) + 1-acylglycerophosphocholine (18:0) => monolysocardiolipin (2-16:1, 3-16:0, 4-18:1) + phosphatidylcholine (1-18:0, 2-16:1)  (mitochondrial membrane)
   Genes: TAZ1

12518. MLCL (2-16:1, 3-16:0, 4-18:1):PC (1-18:0, 2-16:1) acyltransferase, mitochondrial membrane (r_2654_fwd)
   monolysocardiolipin (2-16:1, 3-16:0, 4-18:1) + phosphatidylcholine (1-18:0, 2-16:1) => cardiolipin (1-16:1, 2-16:1, 3-16:0, 4-18:1) + 1-acylglycerophosphocholine (18:0)  (mitochondrial membrane)
   Genes: TAZ1

12519. MLCL (2-16:1, 3-16:0, 4-18:1):PC (1-18:1, 2-16:1) acyltransferase, mitochondrial membrane (r_2655_rvs)
   cardiolipin (1-16:1, 2-16:1, 3-16:0, 4-18:1) + 1-acylglycerophosphocholine (18:1) => monolysocardiolipin (2-16:1, 3-16:0, 4-18:1) + phosphatidylcholine (1-18:1, 2-16:1)  (mitochondrial membrane)
   Genes: TAZ1

12520. MLCL (2-16:1, 3-16:0, 4-18:1):PC (1-16:0, 2-18:1) acyltransferase, mitochondrial membrane (r_2656_fwd)
   monolysocardiolipin (2-16:1, 3-16:0, 4-18:1) + phosphatidylcholine (1-16:0, 2-18:1) => cardiolipin (1-18:1, 2-16:1, 3-16:0, 4-18:1) + 1-acylglycerophosphocholine (16:0)  (mitochondrial membrane)
   Genes: TAZ1

12521. MLCL (2-16:1, 3-16:0, 4-18:1):PC (1-16:0, 2-18:1) acyltransferase, mitochondrial membrane (r_2656_rvs)
   cardiolipin (1-18:1, 2-16:1, 3-16:0, 4-18:1) + 1-acylglycerophosphocholine (16:0) => monolysocardiolipin (2-16:1, 3-16:0, 4-18:1) + phosphatidylcholine (1-16:0, 2-18:1)  (mitochondrial membrane)
   Genes: TAZ1

12522. MLCL (2-16:1, 3-16:0, 4-18:1):PC (1-16:1, 2-18:1) acyltransferase, mitochondrial membrane (r_2657_fwd)
   monolysocardiolipin (2-16:1, 3-16:0, 4-18:1) + phosphatidylcholine (1-16:1, 2-18:1) => cardiolipin (1-18:1, 2-16:1, 3-16:0, 4-18:1) + 1-acylglycerophosphocholine (16:1)  (mitochondrial membrane)
   Genes: TAZ1

12523. MLCL (2-16:1, 3-16:0, 4-18:1):PC (1-16:1, 2-18:1) acyltransferase, mitochondrial membrane (r_2657_rvs)
   cardiolipin (1-18:1, 2-16:1, 3-16:0, 4-18:1) + 1-acylglycerophosphocholine (16:1) => monolysocardiolipin (2-16:1, 3-16:0, 4-18:1) + phosphatidylcholine (1-16:1, 2-18:1)  (mitochondrial membrane)
   Genes: TAZ1

12524. MLCL (2-16:1, 3-16:0, 4-18:1):PC (1-18:0, 2-18:1) acyltransferase, mitochondrial membrane (r_2658_fwd)
   monolysocardiolipin (2-16:1, 3-16:0, 4-18:1) + phosphatidylcholine (1-18:0, 2-18:1) => cardiolipin (1-18:1, 2-16:1, 3-16:0, 4-18:1) + 1-acylglycerophosphocholine (18:0)  (mitochondrial membrane)
   Genes: TAZ1

12525. MLCL (2-16:1, 3-16:0, 4-18:1):PC (1-18:0, 2-18:1) acyltransferase, mitochondrial membrane (r_2658_rvs)
   cardiolipin (1-18:1, 2-16:1, 3-16:0, 4-18:1) + 1-acylglycerophosphocholine (18:0) => monolysocardiolipin (2-16:1, 3-16:0, 4-18:1) + phosphatidylcholine (1-18:0, 2-18:1)  (mitochondrial membrane)
   Genes: TAZ1

12526. MLCL (2-18:1, 3-16:0, 4-16:1):PC (1-18:0, 2-18:1) acyltransferase, mitochondrial membrane (r_2674_fwd)
   monolysocardiolipin (2-18:1, 3-16:0, 4-16:1) + phosphatidylcholine (1-18:0, 2-18:1) => 1-acylglycerophosphocholine (18:0) + cardiolipin (1-18:1, 2-18:1, 3-16:0, 4-16:1)  (mitochondrial membrane)
   Genes: TAZ1

12527. MLCL (2-18:1, 3-16:0, 4-16:1):PC (1-18:0, 2-16:1) acyltransferase, mitochondrial membrane (r_2670_rvs)
   cardiolipin (1-16:1, 2-18:1, 3-16:0, 4-16:1) + 1-acylglycerophosphocholine (18:0) => monolysocardiolipin (2-18:1, 3-16:0, 4-16:1) + phosphatidylcholine (1-18:0, 2-16:1)  (mitochondrial membrane)
   Genes: TAZ1

12528. MLCL (2-18:1, 3-16:0, 4-16:1):PC (1-16:0, 2-16:1) acyltransferase, mitochondrial membrane (r_2668_fwd)
   monolysocardiolipin (2-18:1, 3-16:0, 4-16:1) + phosphatidylcholine (1-16:0, 2-16:1) => cardiolipin (1-16:1, 2-18:1, 3-16:0, 4-16:1) + 1-acylglycerophosphocholine (16:0)  (mitochondrial membrane)
   Genes: TAZ1

12529. CL (1-16:1, 2-18:1, 3-16:0, 4-16:1) phospholipase (3-position), mitochondrial membrane (r_2617)
   H2O + cardiolipin (1-16:1, 2-18:1, 3-16:0, 4-16:1) => H+ + palmitate + monolysocardiolipin (1-16:1, 2-18:1, 4-16:1)  (mitochondrial membrane)
   Genes: CLD1

12530. MLCL (1-16:1, 2-18:1, 4-16:1):PC (1-16:0, 2-16:1) acyltransferase, mitochondrial membrane (r_2796_fwd)
   monolysocardiolipin (1-16:1, 2-18:1, 4-16:1) + phosphatidylcholine (1-16:0, 2-16:1) => cardiolipin (1-16:1, 2-18:1, 3-16:1, 4-16:1) + 1-acylglycerophosphocholine (16:0)  (mitochondrial membrane)
   Genes: TAZ1

12531. MLCL (2-18:1, 3-16:1, 4-16:1):PC (1-16:0, 2-16:1) acyltransferase, mitochondrial membrane (r_2676_rvs)
   cardiolipin (1-16:1, 2-18:1, 3-16:1, 4-16:1) + 1-acylglycerophosphocholine (16:0) => monolysocardiolipin (2-18:1, 3-16:1, 4-16:1) + phosphatidylcholine (1-16:0, 2-16:1)  (mitochondrial membrane)
   Genes: TAZ1

12532. MLCL (2-18:1, 3-16:1, 4-16:1):PC (1-16:0, 2-16:1) acyltransferase, mitochondrial membrane (r_2676_fwd)
   monolysocardiolipin (2-18:1, 3-16:1, 4-16:1) + phosphatidylcholine (1-16:0, 2-16:1) => cardiolipin (1-16:1, 2-18:1, 3-16:1, 4-16:1) + 1-acylglycerophosphocholine (16:0)  (mitochondrial membrane)
   Genes: TAZ1

12533. MLCL (2-18:1, 3-16:1, 4-16:1):PC (1-16:1, 2-16:1) acyltransferase, mitochondrial membrane (r_2677_rvs)
   cardiolipin (1-16:1, 2-18:1, 3-16:1, 4-16:1) + 1-acylglycerophosphocholine (16:1) => monolysocardiolipin (2-18:1, 3-16:1, 4-16:1) + phosphatidylcholine (1-16:1, 2-16:1)  (mitochondrial membrane)
   Genes: TAZ1

12534. MLCL (2-18:1, 3-16:1, 4-16:1):PC (1-16:1, 2-16:1) acyltransferase, mitochondrial membrane (r_2677_fwd)
   monolysocardiolipin (2-18:1, 3-16:1, 4-16:1) + phosphatidylcholine (1-16:1, 2-16:1) => cardiolipin (1-16:1, 2-18:1, 3-16:1, 4-16:1) + 1-acylglycerophosphocholine (16:1)  (mitochondrial membrane)
   Genes: TAZ1

12535. MLCL (2-18:1, 3-16:1, 4-16:1):PC (1-18:0, 2-16:1) acyltransferase, mitochondrial membrane (r_2678_rvs)
   cardiolipin (1-16:1, 2-18:1, 3-16:1, 4-16:1) + 1-acylglycerophosphocholine (18:0) => monolysocardiolipin (2-18:1, 3-16:1, 4-16:1) + phosphatidylcholine (1-18:0, 2-16:1)  (mitochondrial membrane)
   Genes: TAZ1

12536. MLCL (2-18:1, 3-16:1, 4-16:1):PC (1-18:0, 2-16:1) acyltransferase, mitochondrial membrane (r_2678_fwd)
   monolysocardiolipin (2-18:1, 3-16:1, 4-16:1) + phosphatidylcholine (1-18:0, 2-16:1) => cardiolipin (1-16:1, 2-18:1, 3-16:1, 4-16:1) + 1-acylglycerophosphocholine (18:0)  (mitochondrial membrane)
   Genes: TAZ1

12537. MLCL (2-18:1, 3-16:1, 4-16:1):PC (1-18:1, 2-16:1) acyltransferase, mitochondrial membrane (r_2679_rvs)
   cardiolipin (1-16:1, 2-18:1, 3-16:1, 4-16:1) + 1-acylglycerophosphocholine (18:1) => monolysocardiolipin (2-18:1, 3-16:1, 4-16:1) + phosphatidylcholine (1-18:1, 2-16:1)  (mitochondrial membrane)
   Genes: TAZ1

12538. MLCL (2-18:1, 3-16:1, 4-16:1):PC (1-18:1, 2-16:1) acyltransferase, mitochondrial membrane (r_2679_fwd)
   monolysocardiolipin (2-18:1, 3-16:1, 4-16:1) + phosphatidylcholine (1-18:1, 2-16:1) => cardiolipin (1-16:1, 2-18:1, 3-16:1, 4-16:1) + 1-acylglycerophosphocholine (18:1)  (mitochondrial membrane)
   Genes: TAZ1

12539. MLCL (1-16:1, 2-18:1, 4-16:1):PC (1-16:0, 2-16:1) acyltransferase, mitochondrial membrane (r_2796_rvs)
   cardiolipin (1-16:1, 2-18:1, 3-16:1, 4-16:1) + 1-acylglycerophosphocholine (16:0) => monolysocardiolipin (1-16:1, 2-18:1, 4-16:1) + phosphatidylcholine (1-16:0, 2-16:1)  (mitochondrial membrane)
   Genes: TAZ1

12540. MLCL (1-16:1, 2-18:1, 4-16:1):PC (1-16:1, 2-16:1) acyltransferase, mitochondrial membrane (r_2797_fwd)
   monolysocardiolipin (1-16:1, 2-18:1, 4-16:1) + phosphatidylcholine (1-16:1, 2-16:1) => cardiolipin (1-16:1, 2-18:1, 3-16:1, 4-16:1) + 1-acylglycerophosphocholine (16:1)  (mitochondrial membrane)
   Genes: TAZ1

12541. MLCL (1-16:1, 2-18:1, 4-16:1):PC (1-16:1, 2-16:1) acyltransferase, mitochondrial membrane (r_2797_rvs)
   cardiolipin (1-16:1, 2-18:1, 3-16:1, 4-16:1) + 1-acylglycerophosphocholine (16:1) => monolysocardiolipin (1-16:1, 2-18:1, 4-16:1) + phosphatidylcholine (1-16:1, 2-16:1)  (mitochondrial membrane)
   Genes: TAZ1

12542. MLCL (1-16:1, 2-18:1, 4-16:1):PC (1-18:0, 2-16:1) acyltransferase, mitochondrial membrane (r_2798_fwd)
   monolysocardiolipin (1-16:1, 2-18:1, 4-16:1) + phosphatidylcholine (1-18:0, 2-16:1) => cardiolipin (1-16:1, 2-18:1, 3-16:1, 4-16:1) + 1-acylglycerophosphocholine (18:0)  (mitochondrial membrane)
   Genes: TAZ1

12543. MLCL (1-16:1, 2-18:1, 4-16:1):PC (1-18:0, 2-16:1) acyltransferase, mitochondrial membrane (r_2798_rvs)
   cardiolipin (1-16:1, 2-18:1, 3-16:1, 4-16:1) + 1-acylglycerophosphocholine (18:0) => monolysocardiolipin (1-16:1, 2-18:1, 4-16:1) + phosphatidylcholine (1-18:0, 2-16:1)  (mitochondrial membrane)
   Genes: TAZ1

12544. MLCL (1-16:1, 2-18:1, 4-16:1):PC (1-18:1, 2-16:1) acyltransferase, mitochondrial membrane (r_2799_fwd)
   monolysocardiolipin (1-16:1, 2-18:1, 4-16:1) + phosphatidylcholine (1-18:1, 2-16:1) => cardiolipin (1-16:1, 2-18:1, 3-16:1, 4-16:1) + 1-acylglycerophosphocholine (18:1)  (mitochondrial membrane)
   Genes: TAZ1

12545. MLCL (1-16:1, 2-18:1, 4-16:1):PC (1-18:1, 2-16:1) acyltransferase, mitochondrial membrane (r_2799_rvs)
   cardiolipin (1-16:1, 2-18:1, 3-16:1, 4-16:1) + 1-acylglycerophosphocholine (18:1) => monolysocardiolipin (1-16:1, 2-18:1, 4-16:1) + phosphatidylcholine (1-18:1, 2-16:1)  (mitochondrial membrane)
   Genes: TAZ1

12546. MLCL (1-16:1, 2-18:1, 4-16:1):PC (1-16:0, 2-18:1) acyltransferase, mitochondrial membrane (r_2800_fwd)
   monolysocardiolipin (1-16:1, 2-18:1, 4-16:1) + phosphatidylcholine (1-16:0, 2-18:1) => cardiolipin (1-16:1, 2-18:1, 3-18:1, 4-16:1) + 1-acylglycerophosphocholine (16:0)  (mitochondrial membrane)
   Genes: TAZ1

12547. MLCL (2-18:1, 3-18:1, 4-16:1):PC (1-16:0, 2-16:1) acyltransferase, mitochondrial membrane (r_2692_rvs)
   cardiolipin (1-16:1, 2-18:1, 3-18:1, 4-16:1) + 1-acylglycerophosphocholine (16:0) => monolysocardiolipin (2-18:1, 3-18:1, 4-16:1) + phosphatidylcholine (1-16:0, 2-16:1)  (mitochondrial membrane)
   Genes: TAZ1

12548. MLCL (2-18:1, 3-18:1, 4-16:1):PC (1-16:0, 2-16:1) acyltransferase, mitochondrial membrane (r_2692_fwd)
   monolysocardiolipin (2-18:1, 3-18:1, 4-16:1) + phosphatidylcholine (1-16:0, 2-16:1) => cardiolipin (1-16:1, 2-18:1, 3-18:1, 4-16:1) + 1-acylglycerophosphocholine (16:0)  (mitochondrial membrane)
   Genes: TAZ1

12549. MLCL (2-18:1, 3-18:1, 4-16:1):PC (1-16:1, 2-16:1) acyltransferase, mitochondrial membrane (r_2693_rvs)
   cardiolipin (1-16:1, 2-18:1, 3-18:1, 4-16:1) + 1-acylglycerophosphocholine (16:1) => monolysocardiolipin (2-18:1, 3-18:1, 4-16:1) + phosphatidylcholine (1-16:1, 2-16:1)  (mitochondrial membrane)
   Genes: TAZ1

12550. MLCL (2-18:1, 3-18:1, 4-16:1):PC (1-16:1, 2-16:1) acyltransferase, mitochondrial membrane (r_2693_fwd)
   monolysocardiolipin (2-18:1, 3-18:1, 4-16:1) + phosphatidylcholine (1-16:1, 2-16:1) => cardiolipin (1-16:1, 2-18:1, 3-18:1, 4-16:1) + 1-acylglycerophosphocholine (16:1)  (mitochondrial membrane)
   Genes: TAZ1